One subsystem of 360107.7 (emmamglass/ProbioticsAndWomensHealth), a genome-scale metabolic model of Campylobacter hominis ATCC BAA-381: 61 reactions and 51 genes.
The model file names no subsystems; reactions are grouped by the subsystem or pathway that their identifiers have in BiGG, VMH, KEGG or MetaCyc, so a group may be only a fragment of its pathway.
Identifiers like cha:CHAB381_1116 are KEGG genes, often of other species, which seem to stand in for this genome's matching genes.

1. 3.6.4.9-RXN, EC 3.6.1.15, 3.6.1.3, 3.6.1.5
   H2O + ATP → ADP + Phosphate + H+  (cytosol)
   Genes: cha:CHAB381_1116 or pmob:HG718_01505 or cgra:CGRAC_0813 or bthv:CQJ30_16075 or bhan:CGC63_05505 or dde:Dde_0495

2. Adenylate Cyclase, Nucleus, EC 4.6.1.1
   ATP → cAMP + PPi + H+  (cytosol)
   Genes: rhl:LPU83_pLPU83d0820 or sulr:B649_05835 or len:LEP3755_10520 or lfs:HFV01_24045

3. Adenosine 3',5'-Phosphate 5'-Nucleotidohydrolase, Nucleus, EC 3.1.4.17, 3.1.4.53
   H2O + cAMP → AMP + H+  (cytosol)
   Genes: dai:Desaci_4676

4. Guanylate Cyclase, Nucleus, EC 4.6.1.1, 4.6.1.2
   GTP → cGMP + PPi + H+  (cytosol)
   Genes: rhl:LPU83_pLPU83d0820 or sulr:B649_05835 or len:LEP3755_10520 or lfs:HFV01_24045

5. APS:ATP adenylyltransferase, EC 2.7.7.53
   APS + ATP → Sulfate + AppppA + H+  (cytosol)
   Genes: marm:YQ22_15820 or cha:CHAB381_1324

6. P1,P4-Bis(5'-Adenosyl)-Tetraphosphate Adenylohydrolase, EC 3.6.1.17, 3.6.1.61
   H2O + AppppA ⇌ ATP + AMP + H+  (cytosol)
   Genes: ttn:TTX_1445

7. ADP:ATP adenylyltransferase, EC 2.7.7.53
   ATP + ADP → Phosphate + H+ + AppppA  (cytosol)
   Genes: marm:YQ22_15820 or cha:CHAB381_1324

8. Adenine aminohydrolase, EC 3.5.4.2
   Adenine + H2O + H+ ⇌ HYXN + NH3  (cytosol)
   Genes: acin:CBP34_04590

9. Phosphoribosylaminoimidazole-Succinocarboxamide Synthetase, EC 6.3.2.6
   5'-Phosphoribosyl-4-carboxy-5-aminoimidazole + ATP + L-Aspartate → SAICAR + ADP + Phosphate + 2 H+  (cytosol)
   Genes: pra:PALO_01055 or cha:CHAB381_0847

10. 6-N-(1,2-Dicarboxyethyl)Amp Amp-Lyase, EC 4.3.2.2
   SAICAR ⇌ Fumarate + AICAR  (cytosol)
   Genes: cha:CHAB381_1740

11. 6-N-(1,2-dicarboxyethyl)AMP AMP-lyase, EC 4.3.2.2
   Adenylosuccinate ⇌ AMP + Fumarate  (cytosol)
   Genes: cha:CHAB381_1740

12. 10-Formyltetrahydrofolate:5'-phosphoribosyl-5-amino-4-, EC 2.1.2.3
   10-Formyltetrahydrofolate + AICAR ⇌ Tetrahydrofolate + FAICAR  (cytosol)
   Genes: cha:CHAB381_0670

13. Phosphoribosylglycinamide Formyltransferase, EC 2.1.2.2
   10-Formyltetrahydrofolate + GAR ⇌ H+ + Tetrahydrofolate + N-Formyl-GAR  (cytosol)
   Genes: cha:CHAB381_0021

14. Phosphoribosylformylglycinamidine Synthase, EC 6.3.5.3
   N-Formyl-GAR + H2O + ATP + L-Glutamine → ADP + Phosphate + L-Glutamate + H+ + 5'-Phosphoribosylformylglycinamidine  (cytosol)
   Genes: taci:TDSAC_1210 or cld:CLSPO_c26640

15. Phosphoribosylformylglycinamidine Cyclo-Ligase, EC 6.3.3.1
   5'-Phosphoribosylformylglycinamidine + ATP ⇌ AIR + ADP + Phosphate + H+  (cytosol)
   Genes: cha:CHAB381_0109

16. IMP 1,2-hydrolase (decyclizing), EC 2.1.2.3, 3.5.4.10
   FAICAR → IMP + H2O  (cytosol)
   Genes: cha:CHAB381_0670

17. IMP dehydrogenase, EC 1.1.1.205
   H2O + NAD + IMP ⇌ XMP + NADH + H+  (cytosol)
   Genes: cha:CHAB381_0908

18. Gmp Synthetase, EC 6.3.4.1, 6.3.5.2
   ATP + NH3 + XMP → GMP + PPi + AMP + 3 H+  (cytosol)
   Genes: cha:CHAB381_0638 or cha:CHAB381_0625

19. 5'-AMP nucleotidase, EC 3.1.3.5
   H2O + GMP ⇌ Guanosine + Phosphate  (cytosol)
   Genes: cha:CHAB381_1313

20. Guanylate Kinase, EC 2.7.4.8
   ATP + H+ + GMP ⇌ ADP + GDP  (cytosol)
   Genes: cha:CHAB381_1251

21. GMP synthase, EC 6.3.5.2
   H2O + ATP + L-Glutamine + XMP → PPi + AMP + L-Glutamate + 3 H+ + GMP  (cytosol)
   Genes: cha:CHAB381_0638 or cha:CHAB381_0625

22. Xanthosine 5'-Phosphate Phosphohydrolase, EC 3.1.3.5
   H2O + XMP → Xanthosine + Phosphate  (cytosol)
   Genes: cha:CHAB381_1313

23. 5'-AMP nucleotidase, EC 3.1.3.5, 3.1.3.99
   H2O + IMP ⇌ Inosine + Phosphate  (cytosol)
   Genes: cha:CHAB381_1313

24. ADENYLOSUCCINATE-SYNTHASE-RXN, EC 6.3.4.4
   GTP + L-Aspartate + IMP → Phosphate + GDP + 2 H+ + Adenylosuccinate  (cytosol)
   Genes: cha:CHAB381_1370

25. Sulfate Adenylyltransferase, EC 2.7.7.4
   PPi + APS → ATP + Sulfate  (cytosol)
   Genes: brr:C1N80_09495 or aol:S58_11700 or apt:APA01_11630 or rpe:RPE_1761 or pmob:HG718_01310 or ckl:CKL_1795

26. Adenylylsulfate Kinase, EC 2.7.1.25
   ATP + APS ⇌ ADP + 3-phosphoadenylylsulfate + H+  (cytosol)
   Genes: aol:S58_11700 or apt:APA01_11630 or rpe:RPE_1761 or pmob:HG718_01310

27. Gtp Diphosphokinase, EC 2.7.6.5
   ATP + GTP ⇌ Guanosine 5'-triphosphate,3'-diphosphate + AMP + 2 H+  (cytosol)
   Genes: cha:CHAB381_1281

28. Guanosine-5'-Triphosphate,3'-Diphosphate Pyrophosphatase, EC 3.6.1.11, 3.6.1.40
   H2O + Guanosine 5'-triphosphate,3'-diphosphate → Phosphate + H+ + Guanosine 3',5'-bis(diphosphate)  (cytosol)
   Genes: cha:CHAB381_1713 or cha:CHAB381_0748

29. Guanosine-3',5'-bis(diphosphate) 3'-pyrophosphohydrolase, EC 3.1.7.2
   Guanosine 3',5'-bis(diphosphate) + H2O → PPi + GDP  (cytosol)
   Genes: cha:CHAB381_1281

30. 2'-Deoxyadenosine 5'-monophosphate phosphohydrolase, EC 3.1.3.5
   dAMP + H2O → Deoxyadenosine + Phosphate  (cytosol)
   Genes: mca:MCA0827 or cha:CHAB381_1313

31. GTP:pyruvate 2-O-phosphotransferase, EC 2.7.1.40
   GDP + Phosphoenolpyruvate + H+ ⇌ Pyruvate + GTP  (cytosol)
   Genes: cha:CHAB381_1635

32. dATP:pyruvate O2-phosphotransferase, EC 2.7.1.40
   dGDP + Phosphoenolpyruvate + H+ ⇌ dGTP + Pyruvate  (cytosol)
   Genes: cha:CHAB381_1635

33. dATP:pyruvate 2-O-phosphotransferase, EC 2.7.1.40
   dADP + Phosphoenolpyruvate + H+ ⇌ dATP + Pyruvate  (cytosol)
   Genes: cha:CHAB381_1635

34. Dadp Phosphotransferase, EC 2.7.4.6
   ATP + dADP ⇌ ADP + dATP  (cytosol)
   Genes: cha:CHAB381_1488

35. Dgdp Phosphotransferase, EC 2.7.4.6
   ATP + dGDP ⇌ ADP + dGTP  (cytosol)
   Genes: cha:CHAB381_1488

36. 2'-Deoxyguanosine 5'-triphosphate diphosphohydrolase, EC 3.6.1.-, 3.6.1.19
   H2O + dGTP → PPi + 2 H+ + dGMP  (cytosol)
   Genes: cha:CHAB381_0009

37. 2'-Deoxyguanosine 5'-monophosphate phosphohydrolase, EC 3.1.3.5
   dGMP + H2O → Deoxyguanosine + Phosphate  (cytosol)
   Genes: mca:MCA0827 or cha:CHAB381_1313

38. Dgmp Phosphotransferase, EC 2.7.4.12, 2.7.4.8
   ATP + H+ + dGMP ⇌ ADP + dGDP  (cytosol)
   Genes: cha:CHAB381_1251

39. 2'-Deoxyguanosine 5'-diphosphate:oxidized-thioredoxin, EC 1.17.4.1
   GDP + trdrd ⇌ H2O + dGDP + trdox  (cytosol)
   Genes: cha:CHAB381_1730 or cha:CHAB381_0195

40. 2'-Deoxyadenosine 5'-diphosphate:oxidized-thioredoxin, EC 1.17.4.1
   ADP + trdrd ⇌ H2O + dADP + trdox  (cytosol)
   Genes: cha:CHAB381_1730 or cha:CHAB381_0195

41. Atp:Damp Phosphotransferase, EC 2.7.4.11, 2.7.4.3
   ATP + H+ + dAMP ⇌ ADP + dADP  (cytosol)
   Genes: cha:CHAB381_0295

42. ADENPRIBOSYLTRAN-RXN, EC 2.4.2.7, 2.4.2.8
   PRPP + Adenine → PPi + AMP + H+  (cytosol)
   Genes: cha:CHAB381_1044

43. Diphosphate 5-Phospho-Alpha-D-Ribosyltransferase, EC 2.4.2.22, 2.4.2.7, 2.4.2.8
   PRPP + Guanine → PPi + H+ + GMP  (cytosol)
   Genes: cha:CHAB381_1044 or cha:CHAB381_0833

44. 1-(5'-Phosphoribosyl)-5-Amino-4-Imidazolecarboxamide:Pyrophosphate Phosphoribosyltransferase, EC 2.4.2.7
   5-Amino-4-imidazolecarboxyamide + PRPP → AICAR + PPi + H+  (cytosol)
   Genes: cha:CHAB381_1044

45. 5'-Nucleotidase, EC 3.1.3.5
   H2O + AMP → Adenosine + Phosphate  (cytosol)
   Genes: cha:CHAB381_1313

46. Xmp:Pyrophosphate Phosphoribosyltransferase, EC 2.4.2.22, 2.4.2.8
   XAN + PRPP → PPi + H+ + XMP  (cytosol)
   Genes: cha:CHAB381_0833

47. 5-carboxyamino-1-(5-phospho-D-ribosyl)imidazole carboxymutase, EC 5.4.99.18
   5'-Phosphoribosyl-4-carboxy-5-aminoimidazole → 5-phosphoribosyl-5-carboxyaminoimidazole + H+  (cytosol)
   Genes: cha:CHAB381_1500

48. Adp-Ribose Pyrophosphatase, EC 3.6.1.-, 3.6.1.13, 3.6.1.21
   ADPribose + H2O → AMP + 2 H+ + ribose-5-phosphate  (cytosol)
   Genes: fgi:OP10G_3799

49. Glutamine Ribosylpyrophosphate 5-Phosphate Amidotransferase, EC 2.4.2.14
   H2O + L-Glutamine + PRPP → PPi + L-Glutamate + H+ + 5-Phosphoribosylamine  (cytosol)
   Genes: cha:CHAB381_1359

50. Phosphoribosylglycinamide Synthetase, EC 6.3.4.13
   Glycine + 5-Phosphoribosylamine + ATP → GAR + ADP + Phosphate + H+  (cytosol)
   Genes: cco:CCC13826_0492

51. P1,P4-Bis(5'-nucleosyl)-tetraphosphate nucleotidohydrolase, EC 3.6.1.17
   XppppX + H2O → XTP + H+ + XMP  (cytosol)
   Genes: ttn:TTX_1445

52. XTP pyrophosphohydrolase, EC 3.6.1.-, 3.6.1.19, 3.6.1.66
   XTP + H2O → PPi + 2 H+ + XMP  (cytosol)
   Genes: cha:CHAB381_0009

53. Bis(5'-Nucleosyl)-Tetraphosphatase (Asymmetrical), EC 3.6.1.17
   GppppG + H2O → GTP + H+ + GMP  (cytosol)
   Genes: ttn:TTX_1445

54. ATP:IDP phosphotransferase, EC 2.7.4.6
   IDP + ATP ⇌ ITP + ADP  (cytosol)
   Genes: cha:CHAB381_1488

55. Inosine 5'-triphosphate pyrophosphohydrolase, EC 3.6.1.-, 3.6.1.19, 3.6.1.8
   H2O + ITP → PPi + 2 H+ + IMP  (cytosol)
   Genes: cha:CHAB381_0009

56. ATP:ADP phosphatransferase
   →
   Genes: cha:CHAB381_1488 Closed in the default model.

57. Gdp Phosphotransferase, EC 2.7.4.6
   ATP + GDP ⇌ ADP + GTP  (cytosol)
   Genes: cha:CHAB381_1488

58. Atp:Didp Phosphotransferase, EC 2.7.4.6
   dIDP + ATP ⇌ dITP + ADP  (cytosol)
   Genes: cha:CHAB381_1488

59. 2'-Deoxyinosine-5'-triphosphate pyrophosphohydrolase, EC 3.6.1.-, 3.6.1.19
   H2O + dITP → dIMP + PPi + 2 H+  (cytosol)
   Genes: cha:CHAB381_0009

60. GTP diphosphohydrolase (diphosphate-forming), EC 3.6.1.19, 3.6.1.8
   H2O + GTP → PPi + 2 H+ + GMP  (cytosol)
   Genes: cha:CHAB381_0009

61. Adenylokinase, EC 2.7.4.3
   ATP + AMP + H+ ⇌ 2 ADP  (cytosol)
   Genes: cha:CHAB381_0295

Genes: cha:CHAB381_1116, pmob:HG718_01505, cgra:CGRAC_0813, bthv:CQJ30_16075, bhan:CGC63_05505, dde:Dde_0495, rhl:LPU83_pLPU83d0820, sulr:B649_05835, len:LEP3755_10520, lfs:HFV01_24045, marm:YQ22_15820, cha:CHAB381_1324, acin:CBP34_04590, pra:PALO_01055, cha:CHAB381_0847, cha:CHAB381_0670, brr:C1N80_09495, aol:S58_11700, apt:APA01_11630, rpe:RPE_1761, pmob:HG718_01310, ckl:CKL_1795, cha:CHAB381_0908, cha:CHAB381_1281, cha:CHAB381_1713, cha:CHAB381_0748, cha:CHAB381_0638, cha:CHAB381_0625, mca:MCA0827, cha:CHAB381_1313, cco:CCC13826_0492, cha:CHAB381_0109, cha:CHAB381_1635, cha:CHAB381_1044, cha:CHAB381_0833, cha:CHAB381_1740, cha:CHAB381_1730, cha:CHAB381_0195, dai:Desaci_4676, cha:CHAB381_1500, fgi:OP10G_3799, cha:CHAB381_1359, ttn:TTX_1445, cha:CHAB381_1488, taci:TDSAC_1210, cld:CLSPO_c26640, cha:CHAB381_1251, cha:CHAB381_0021, cha:CHAB381_0009, cha:CHAB381_1370, cha:CHAB381_0295

Subsystem: Purine metabolism